One subsystem of The Consensus Genome-Scale Metabolic Model of Yeast (hongzhonglu/digital_cell_course), a genome-scale metabolic model of Saccharomyces cerevisiae S288C: 49 reactions and 24 genes.

- 2 ATP + bicarbonate + H2O + L-glutamine => 2 ADP + carbamoyl phosphate + 2 H+ + L-glutamate + phosphate in the cytoplasm. carbamoyl-phosphate synthase (glutamine-hydrolysing) (EC 2.1.3.2, 6.3.5.5), encoded by URA2 and CPA2 and CPA1. KEGG R00575; MetaNetX MNXR96485.
- carbamoyl phosphate + L-aspartate => H+ + N-carbamoyl-L-aspartate + phosphate in the cytoplasm. aspartate carbamoyltransferase (EC 2.1.3.2, 6.3.5.5), encoded by URA2. KEGG R01397; MetaNetX MNXR96080.
- (S)-dihydroorotate + H2O <=> H+ + N-carbamoyl-L-aspartate in the cytoplasm. dihydroorotase (EC 3.5.2.3), encoded by URA4. PMID 2897615. KEGG R01993; MetaNetX MNXR97428.
- dCMP + H+ + H2O <=> ammonium + dUMP in the cytoplasm. dCMP deaminase (EC 3.5.4.12), encoded by DCD1. KEGG R01663; MetaNetX MNXR97185.
- 5,10-methylenetetrahydrofolate + dUMP => dihydrofolic acid + dTMP in the cytoplasm. thymidylate synthase (EC 2.1.1.45), encoded by CDC21. KEGG R02101; MetaNetX MNXR104889.
- dTMP + H2O => phosphate + thymidine in the cytoplasm. 5'-nucleotidase (dTMP), encoded by YGK1 or YBR242W. KEGG R01569; MetaNetX MNXR102035.
- ATP + thymidine => ADP + dTMP + H+ in the cytoplasm. thymidine kinase (ATP:thymidine), no gene assigned. KEGG R01567; MetaNetX MNXR104885.
- ATP + dUMP => ADP + dUDP in the cytoplasm. uridylate kinase (dUMP) (EC 2.7.4.14), encoded by URA6. KEGG R02098; MetaNetX MNXR105160.
- ATP + dUDP <=> ADP + dUTP in the cytoplasm. nucleoside diphosphate kinase (EC 2.7.4.6), encoded by YNK1. KEGG R02331; MetaNetX MNXR101938.
- dUTP + H2O => diphosphate + dUMP + H+ in the cytoplasm. dUTP diphosphatase (EC 3.6.1.23), encoded by HAM1 or DUT1. KEGG R02100; MetaNetX MNXR97822.
- dUMP + H2O => 2'-deoxyuridine + phosphate in the cytoplasm. 5'-nucleotidase (dUMP), no gene assigned. KEGG R02102; MetaNetX MNXR102028.
- 2'-deoxyuridine + ATP => ADP + dUMP + H+ in the cytoplasm. deoxyuridine kinase (ATP:deoxyuridine), no gene assigned. KEGG R02099; MetaNetX MNXR97817.
- (S)-dihydroorotate + fumarate => orotate + succinate in the cytoplasm. dihydoorotic acid dehydrogenase (EC 1.3.98.1), encoded by URA1. PMID 1409592. KEGG R01867; MetaNetX MNXR97425.
- diphosphate + orotidine 5'-(dihydrogen phosphate) <=> orotate + PRPP in the cytoplasm. orotate phosphoribosyltransferase (EC 2.4.2.10), encoded by URA5 or URA10. KEGG R01870; MetaNetX MNXR102231.
- ATP + dTDP => ADP + dTTP in the cytoplasm. nucleoside diphosphate kinase (EC 2.7.4.6), encoded by YNK1. KEGG R02093; MetaNetX MNXR101937.
- ATP + UDP => ADP + UTP in the cytoplasm. nucleoside-diphosphate kinase (ATP:UDP) (EC 2.7.4.6), encoded by YNK1. KEGG R00156; MetaNetX MNXR101935.
- ammonium + ATP + UTP => ADP + CTP + 2 H+ + phosphate in the cytoplasm. CTP synthase (NH3) (EC 6.3.4.2), encoded by URA7 or URA8. KEGG R00571; MetaNetX MNXR96944.
- CTP + H+ + TRX1 => dCTP + H2O + TRX1 disulphide in the cytoplasm. ribonucleoside-triphosphate reductase (CTP), encoded by TRX2. KEGG R02022; MetaNetX MNXR104076. alternative MetaNetX ID MNXR137378 (PR #220) | model.S(601,742) curated (PR #222)
- dCTP + H+ + H2O => ammonium + dUTP in the cytoplasm. dCTP deaminase (EC 3.5.4.12), encoded by DCD1. KEGG R02325; MetaNetX MNXR97201.
- H+ + UTP + TRX1 => dUTP + H2O + TRX1 disulphide in the cytoplasm. ribonucleoside-triphosphate reductase (UTP), encoded by TRX2. KEGG R02023; MetaNetX MNXR104079. alternative MetaNetX ID MNXR137379 (PR #220) | model.S(601,744) curated (PR #222)
- H+ + orotidine 5'-(dihydrogen phosphate) => carbon dioxide + UMP in the cytoplasm. orotidine-5'-phosphate decarboxylase (EC 4.1.1.23), encoded by URA3. KEGG R00965; MetaNetX MNXR102190.
- ATP + UMP => ADP + UDP in the cytoplasm. UMP kinase (EC 2.7.4.14), encoded by URA6. KEGG R00158; MetaNetX MNXR105118.
- CDP + H+ + TRX1 => dCDP + H2O + TRX1 disulphide in the nucleus. ribonucleotide reductase (EC 1.17.4.1), encoded by RNR1 or RNR4 or RNR3 or RNR2. KEGG R02024; MetaNetX MNXR104064. alternative MetaNetX ID MNXR137339 (PR #220) | model.S(607,748) curated (PR #222)
- ATP + UMP => ADP + UDP in the nucleus. UMP kinase (EC 2.7.4.14), encoded by URA6. KEGG R00158; MetaNetX MNXR105118.
- ATP + dUMP => ADP + dUDP in the nucleus. uridylate kinase (dUMP) (EC 2.7.4.14), encoded by URA6. KEGG R02098; MetaNetX MNXR105160.
- dCMP + H2O => deoxycytidine + phosphate in the cytoplasm. 5'-nucleotidase (dCMP), encoded by YGK1 or YBR242W. KEGG R01664; MetaNetX MNXR102033.
- CMP + H2O => cytosine + ribose-5-phosphate in the cytoplasm. CMP nucleosidase, no gene assigned. MetaNetX MNXR96804.
- cytosine + H+ + H2O => ammonium + uracil in the cytoplasm. cytosine deaminase (EC 3.5.4.1), encoded by FCY1. KEGG R00974; MetaNetX MNXR96927.
- phosphate + uridine <=> alpha-D-ribose 1-phosphate(2-) + uracil in the cytoplasm. pyrimidine-nucleoside phosphorylase (uracil), no gene assigned. KEGG R01876; MetaNetX MNXR103377.
- ATP + CMP => ADP + CDP in the cytoplasm. cytidylate kinase (CMP), encoded by URA6. KEGG R00512; MetaNetX MNXR97047.
- ATP + CDP => ADP + CTP in the cytoplasm. nucleoside diphosphate kinase (EC 2.7.4.6), encoded by YNK1. KEGG R00570; MetaNetX MNXR101936.
- CDP + H+ + TRX1 => dCDP + H2O + TRX1 disulphide in the cytoplasm. ribonucleotide reductase (EC 1.17.4.1), encoded by RNR1 or RNR4 or RNR3 or RNR2. KEGG R02024; MetaNetX MNXR104064. alternative MetaNetX ID MNXR137339 (PR #220) | model.S(601,747) curated (PR #222)
- ATP + dCDP => ADP + dCTP in the cytoplasm. nucleoside diphosphate kinase (EC 2.7.4.6), encoded by YNK1. KEGG R02326; MetaNetX MNXR101939.
- ATP + dCMP <=> ADP + dCDP in the cytoplasm. cytidylate kinase (dCMP), encoded by URA6. KEGG R01665; MetaNetX MNXR97053.
- H2O + uridine 2'-phosphate => phosphate + uridine in the cytoplasm. alkaline phosphatase (EC 3.1.3.-), no gene assigned. MetaNetX MNXR118730. added after the Biolog update (PR #149); rhea:37355;uridine 2'-phosphate_P Source
- H2O + 3'-UMP => phosphate + uridine in the cytoplasm. Uridine 3'-monophosphate phosphohydrolase (EC 3.1.3.6), no gene assigned. KEGG R01877; MetaNetX MNXR94932. added after the Biolog update (PR #149); rhea:27890;3'-UMP_P Source
- H2O + cytidine 2'-phosphate => cytidine + phosphate in the cytoplasm. alkaline phosphatase (EC 3.1.3.-), no gene assigned. MetaNetX MNXR118731. added after the Biolog update (PR #149); rhea:37351;cytidine 2'-phosphate_P Source
- H2O + thymidine 3'-monophosphate => phosphate + thymidine in the cytoplasm. deoxynucleotide 3'-phosphatase (EC 3.1.3.34), no gene assigned. MetaNetX MNXR118741. added after the Biolog update (PR #149); rhea:37247;thymidine 3'-monophosphate_P Source
- H2O + thymidine 5'-monophosphate => phosphate + thymidine in the cytoplasm. nucleotide-specific phosphatase (thymidine 5'-monophosphate), no gene assigned. added after the Biolog update (PR #149); thymidine 5'-monophosphate_P Source
- H+ + H2O + 5-methylcytosine => ammonium + thymine in the cytoplasm. 5-methylcytosine deaminase (EC 3.5.4.1), encoded by FCY1. Rhea 30759; KEGG R01411; MetaNetX MNXR101425. New rxns from databases curation (PR #304)
- ATP + CDP => ADP + CTP in the mitochondrion. nucleoside diphosphate kinase (EC 2.7.4.6), encoded by YNK1. KEGG R00139; MetaNetX MNXR106405. New rxns from databases curation (PR #304)
- ATP + dADP => ADP + dATP in the mitochondrion. nucleoside diphosphate kinase (EC 2.7.4.6), encoded by YNK1. KEGG R00139; MetaNetX MNXR106405. New rxns from databases curation (PR #304)
- ATP + dCDP => ADP + dCTP in the mitochondrion. nucleoside diphosphate kinase (EC 2.7.4.6), encoded by YNK1. KEGG R00139; MetaNetX MNXR106405. New rxns from databases curation (PR #304)
- ATP + dGDP => ADP + dGTP in the mitochondrion. nucleoside diphosphate kinase (EC 2.7.4.6), encoded by YNK1. KEGG R00139; MetaNetX MNXR106405. New rxns from databases curation (PR #304)
- ATP + dTDP => ADP + dTTP in the mitochondrion. nucleoside diphosphate kinase (EC 2.7.4.6), encoded by YNK1. KEGG R00139; MetaNetX MNXR106405. New rxns from databases curation (PR #304)
- ATP + GDP => ADP + GTP in the mitochondrion. nucleoside diphosphate kinase (EC 2.7.4.6), encoded by YNK1. KEGG R00139; MetaNetX MNXR106405. New rxns from databases curation (PR #304)
- ATP + IDP => ADP + ITP in the mitochondrion. nucleoside diphosphate kinase (EC 2.7.4.6), encoded by YNK1. KEGG R00139; MetaNetX MNXR106405. New rxns from databases curation (PR #304)
- ATP + dIDP <=> ADP + dITP in the mitochondrion. nucleoside diphosphate kinase (EC 2.7.4.6), encoded by YNK1. KEGG R00139; MetaNetX MNXR106405. New rxns from databases curation (PR #304)
- ATP + dUDP <=> ADP + dUTP in the mitochondrion. nucleoside diphosphate kinase (EC 2.7.4.6), encoded by YNK1. KEGG R00139; MetaNetX MNXR106405. New rxns from databases curation (PR #304)

Genes: URA2, CPA2, CPA1, URA7, URA8, FCY1, DCD1, URA4, HAM1, DUT1, URA1, YNK1, URA5, URA10, URA3, TRX2, RNR1, RNR4, RNR3, RNR2, CDC21, URA6, YGK1, YBR242W

Subsystem: Pyrimidine metabolism